One subsystem of Path2Models BMID000000141962, a genome-scale metabolic model of Rothia mucilaginosa (strain DY-18): 2 reactions and 2 genes.
The model assigns no subsystems; reactions are grouped by the KEGG pathway of their KEGG reaction, so a group may be only a fragment of its pathway. Arrows are two-way because the pipeline did not curate directions.

1. L-Gulono-1,4-lactone lactonohydrolase, EC 3.1.1.17, 3.1.1.25
   H2O + L-gulono-1,4-lactone <=> H(+) + L-gulonate  (intracellular)
   Genes: MetaCyc_GH63_524_MONOMER or MetaCyc_GH63_1176_MONOMER

2. R07674, EC 3.1.3.-
   H2O + L-galactose 1-phosphate(2-) <=> L-galactopyranose + phosphate  (intracellular)

Subsystem: Ascorbate and aldarate metabolism